Valine, leucine and isoleucine degradation in Pseudomonas aeruginosa
Subsystem of Pseudomonas_aeruginosa_F23197_SEED_model (liaochen1988/Source_code_for_Pseudomonas_Metabolomics_Paper), a genome-scale metabolic model of Pseudomonas aeruginosa. It holds 22 reactions and 33 genes.
The model file names no subsystems; reactions are grouped by the subsystem or pathway that their identifiers have in BiGG, VMH, KEGG or MetaCyc, so a group may be only a fragment of its pathway.

reaction | equation | compartment | EC | gene rule | PMID
rxn02933_c0: (2S,3S)-3-hydroxy-2-methylbutanoyl-CoA:NAD+ oxidoreductase | NAD + 2-methyl-3-hydroxy-butyryl-CoA <-> NADH + H+ + 2-Methylacetoacetyl-CoA | cytosol_0 | 1.1.1.178, 1.1.1.35 | (unknown gene and (fig|287.6611.peg.3484 or fig|287.6611.peg.2005 or fig|287.6611.peg.3596 or fig|287.6611.peg.5707 or fig|287.6611.peg.2574)) or (fig|287.6611.peg.2005 or fig|287.6611.peg.2574 or fig|287.6611.peg.3596 or fig|287.6611.peg.5707 or fig|287.6611.peg.3484) | -
rxn00676_c0: acetyl CoA propanoyl CoA 2 C acetyltransferase | Acetyl-CoA + Propionyl-CoA <-> CoA + 2-Methylacetoacetyl-CoA | cytosol_0 | 2.3.1.16, 2.3.1.9 | fig|287.6611.peg.1552 or fig|287.6611.peg.1079 or fig|287.6611.peg.2006 or fig|287.6611.peg.3485 or fig|287.6611.peg.2575 or fig|287.6611.peg.5282 | -
rxn01925_c0: 2 methylpropanoyl CoA enzyme N6 dihydrolipoyllysine S 2 methylpropanoyltransferase | Dihydrolipoamide + Isobutyryl-CoA <-> CoA + S-(2-Methylpropionyl)-dihydrolipoamide | cytosol_0 | 2.3.1.168 | fig|287.6611.peg.1591 or fig|287.6611.peg.2903 | -
rxn07431_c0: rxn07431 | Lipoamide + 2-Methyl-1-hydroxypropyl-TPP <-> TPP + S-(2-Methylpropionyl)-dihydrolipoamide | cytosol_0 | 1.2.4.4 | (fig|287.6611.peg.2904 or fig|287.6611.peg.1590) and (fig|287.6611.peg.1589 or fig|287.6611.peg.2905) | -
rxn07434_c0: rxn07434 | TPP + H+ + 3MOP -> CO2 + 2-Methyl-1-hydroxybutyl-TPP | cytosol_0 | 1.2.4.4 | (fig|287.6611.peg.2905 or fig|287.6611.peg.1589) and (fig|287.6611.peg.2904 or fig|287.6611.peg.1590) | -
rxn07435_c0: rxn07435 | Lipoamide + 2-Methyl-1-hydroxybutyl-TPP <-> TPP + S-(2-Methylbutanoyl)-dihydrolipoamide-E | cytosol_0 | 1.2.4.4 | (fig|287.6611.peg.1589 or fig|287.6611.peg.2905) and (fig|287.6611.peg.2904 or fig|287.6611.peg.1590) | -
rxn07433_c0: rxn07433 | Lipoamide + 3-Methyl-1-hydroxybutyl-TPP <-> TPP + S-(3-Methylbutanoyl)-dihydrolipoamide-E | cytosol_0 | 1.2.4.4 | (fig|287.6611.peg.1590 or fig|287.6611.peg.2904) and (fig|287.6611.peg.1589 or fig|287.6611.peg.2905) | -
rxn07430_c0: rxn07430 | TPP + H+ + 3-Methyl-2-oxobutanoate -> CO2 + 2-Methyl-1-hydroxypropyl-TPP | cytosol_0 | 1.2.4.4 | (fig|287.6611.peg.1590 or fig|287.6611.peg.2904) and (fig|287.6611.peg.1589 or fig|287.6611.peg.2905) | -
rxn07432_c0: rxn07432 | TPP + H+ + 4MOP -> CO2 + 3-Methyl-1-hydroxybutyl-TPP | cytosol_0 | 1.2.4.4 | (fig|287.6611.peg.2905 or fig|287.6611.peg.1589) and (fig|287.6611.peg.2904 or fig|287.6611.peg.1590) | -
rxn06586_c0: 3 methylbutanoyl CoA enzyme N6 dihydrolipoyllysine S 3 methylbutanoyltransferase | Dihydrolipoamide + Isovaleryl-CoA <-> CoA + S-(3-Methylbutanoyl)-dihydrolipoamide-E | cytosol_0 | 2.3.1.168 | fig|287.6611.peg.2903 or fig|287.6611.peg.1591 | -
rxn06335_c0: S 2 methylbutanoyl CoA enzyme N6 dihydrolipoyllysine S 2 methylbutanoyltransferase | Dihydrolipoamide + 2-Methylbutyryl-CoA <-> CoA + S-(2-Methylbutanoyl)-dihydrolipoamide-E | cytosol_0 | 2.3.1.168 | fig|287.6611.peg.2903 or fig|287.6611.peg.1591 | -
rxn01504_c0: S 3 Hydroxy 3 methylglutaryl CoA hydro lyase trans 3 methylglutaconyl CoA forming | HMG-CoA <-> H2O + 3-Methylglutaconyl-CoA | cytosol_0 | 4.2.1.18 | fig|287.6611.peg.3186 or fig|287.6611.peg.3186 | -
rxn02889_c0: 3-Methylcrotonoyl-CoA:carbon-dioxide ligase (ADP-forming) | ATP + H2CO3 + Dimethylacryloyl-CoA <-> ADP + Phosphate + H+ + 3-Methylglutaconyl-CoA | cytosol_0 | 6.4.1.4 | fig|287.6611.peg.3187 or (fig|287.6611.peg.3185 and unknown gene) | -
rxn01575_c0: L-Isoleucine:2-oxoglutarate aminotransferase | 2-Oxoglutarate + L-Isoleucine <-> L-Glutamate + 3MOP | cytosol_0 | 2.6.1.42 | fig|287.6611.peg.5520 | -
rxn00903_c0: L-Valine:2-oxoglutarate aminotransferase | 2-Oxoglutarate + L-Valine <-> L-Glutamate + 3-Methyl-2-oxobutanoate | cytosol_0 | 2.6.1.42, 2.6.1.6 | fig|287.6611.peg.5520 | -
rxn00806_c0: L-Leucine:2-oxoglutarate aminotransferase | 2-Oxoglutarate + L-Leucine <-> L-Glutamate + 4MOP | cytosol_0 | 2.6.1.42, 2.6.1.6, 2.6.1.67 | fig|287.6611.peg.5520 | -
rxn02949_c0: (S)-3-Hydroxyisobutyryl-CoA hydro-lyase | H2O + Methacrylyl-CoA <-> (S)-3-Hydroxyisobutyryl-CoA | cytosol_0 | 4.2.1.17 | fig|287.6611.peg.5707 or fig|287.6611.peg.4235 or fig|287.6611.peg.2318 or fig|287.6611.peg.4684 or fig|287.6611.peg.1580 or fig|287.6611.peg.2005 or fig|287.6611.peg.3484 or fig|287.6611.peg.2186 | -
rxn03433_c0: (S)-3-Hydroxyisobutyryl-CoA hydrolase | H2O + (S)-3-Hydroxyisobutyryl-CoA -> CoA + H+ + 3-Hydroxyisobutyrate | cytosol_0 | 3.1.2.4 | fig|287.6611.peg.4566 or fig|287.6611.peg.4566 | -
rxn02934_c0: (2S,3S)-3-Hydroxy-2-methylbutanoyl-CoA hydro-liase | 2-methyl-3-hydroxy-butyryl-CoA <-> H2O + Tiglyl-CoA | cytosol_0 | 4.2.1.17 | fig|287.6611.peg.3484 or fig|287.6611.peg.2186 or fig|287.6611.peg.1580 or fig|287.6611.peg.4684 or fig|287.6611.peg.2005 or fig|287.6611.peg.4235 or fig|287.6611.peg.2318 or fig|287.6611.peg.5707 | -
rxn02866_c0: 3-Methylbutanoyl-CoA:(acceptor) 2,3-oxidoreductase | FADH2 + Dimethylacryloyl-CoA -> FAD + H+ + Isovaleryl-CoA | cytosol_0 | 1.3.8.4, 1.3.99.10, 1.3.99.3 | fig|287.6611.peg.3184 | -
rxn02925_c0: L-Alanine:3-oxopropanoate aminotransferase | L-Alanine + 3-Oxo-2-methylpropanoate <-> Pyruvate + L-3-Amino-isobutyrate | cytosol_0 | 2.6.1.18 | fig|287.6611.peg.144 or fig|287.6611.peg.5838 or fig|287.6611.peg.234 or fig|287.6611.peg.320 | -
rxn00807_c0: (2S)-alpha-Leucine 2,3-aminomutase | L-Leucine <-> L-beta-Leucine | cytosol_0 | 5.4.3.7 | fig|287.6611.peg.743 | -